Carotenoid biosynthesis in Neisseria mucosa
Subsystem of 488.146 (emmamglass/PATHGENN), a genome-scale metabolic model of Neisseria mucosa. It holds 8 reactions and 3 genes.
The model file names no subsystems; reactions are grouped by the subsystem or pathway that their identifiers have in BiGG, VMH, KEGG or MetaCyc, so a group may be only a fragment of its pathway.
The model names genes by KEGG entries, such as erf:FIU90_13820. These are probably homologs, not this organism's own genes.

1. S-Adenosyl-L-Methionine:Demethylspheroidene O-Methyltransferase, EC 2.1.1.-, 2.1.1.210
   3,4-Dehydrorhodopin + S-Adenosyl-L-methionine <=> Anhydrorhodovibrin + S-Adenosyl-homocysteine + H+  (cytosol)
   Genes: erf:FIU90_13820

2. S-Adenosyl-L-Methionine:Demethylspheroidene O-Methyltransferase, EC 2.1.1.-, 2.1.1.210
   Hydroxyspirilloxanthin + S-Adenosyl-L-methionine <=> Spirilloxanthin + S-Adenosyl-homocysteine + H+  (cytosol)
   Genes: erf:FIU90_13820

3. S-Adenosyl-L-Methionine:Demethylspheroidene O-Methyltransferase, EC 2.1.1.210
   Rhodopin + S-Adenosyl-L-methionine <=> 3,4-Dihydroanhydrorhodovibrin + S-Adenosyl-homocysteine + H+  (cytosol)
   Genes: erf:FIU90_13820

4. S-Adenosyl-L-Methionine:Demethylspheroidene O-Methyltransferase, EC 2.1.1.210
   3',4'-Dihydrorhodovibrin + S-Adenosyl-L-methionine <=> 3,4,3',4'-Tetrahydrospirilloxanthin + S-Adenosyl-homocysteine + H+  (cytosol)
   Genes: erf:FIU90_13820

5. S-Adenosyl-L-Methionine:Demethylspheroidene O-Methyltransferase, EC 2.1.1.210
   Demethylspheroidene + S-Adenosyl-L-methionine <=> Spheroidene + S-Adenosyl-homocysteine + H+  (cytosol)
   Genes: erf:FIU90_13820

6. Prephytoene-Diphosphate Synthase, EC 2.5.1.32, 2.5.1.99
   2 Geranylgeranyl diphosphate => PPi + H+ + Prephytoene diphosphate  (cytosol)
   Genes: azo:azo1883 or nsf:FAH66_06625

7. Prephytoene-Diphosphate Synthase, EC 2.5.1.32
   Prephytoene diphosphate <=> 15-cis-Phytoene + PPi + H+  (cytosol)
   Genes: azo:azo1883 or nsf:FAH66_06625

8. PSase, EC 2.5.1.32
   Prephytoene diphosphate <=> Phytoene + PPi + H+  (cytosol)
   Genes: azo:azo1883 or nsf:FAH66_06625

Genes: erf:FIU90_13820, azo:azo1883, nsf:FAH66_06625